One subsystem of NP_bin_42_pep (JianfengLiu1/Biohydrogen_GEMs_iMeta), a genome-scale metabolic model of an organism or community that the file does not name: 10 reactions.
The model file names no subsystems; reactions are grouped by the subsystem or pathway that their identifiers have in BiGG, VMH, KEGG or MetaCyc, so a group may be only a fragment of its pathway.

reaction | equation | compartment | EC | gene rule | PMID
Co transport via diffusion (extracellular to periplasm) | Carbon monoxide [extracellular space] ⇌ Carbon monoxide [periplasm] | several | - | none (spontaneous) | -
Fatty acid (dodecanoate) transport via facilitated irreversible diffusion (extracellular to periplasm) | Dodecanoate (n-C12:0) [extracellular space] → Dodecanoate (n-C12:0) [periplasm] | several | - | - | -
Hexadecanoate transport via facilitated irreversible diffusion (extracellular to periplasm) | Hexadecanoate (n-C16:0) [extracellular space] → Hexadecanoate (n-C16:0) [periplasm] | several | - | - | -
1-O-methyl-Beta-D-glucuronate via diffusion (extracellular) | 1-O-methyl-Beta-D-glucuronate [extracellular space] ⇌ 1-O-methyl-Beta-D-glucuronate [periplasm] | several | - | - | -
Octadecanoate transport via facilitated irreversible diffusion (extracellular to periplasm) | Octadecanoate (n-C18:0) [extracellular space] → Octadecanoate (n-C18:0) [periplasm] | several | - | - | -
Octadecenoate (n-C18:1) transport via facilitated irreversible diffusion (extracellular to periplasm) | Octadecenoate (n-C18:1) [extracellular space] → Octadecenoate (n-C18:1) [periplasm] | several | - | - | -
R 3 Hydroxy acid transport diffusion C40  extracellular to periplasm | (R)-3-Hydroxybutanoate [periplasm] ⇌ (R)-3-Hydroxybutanoate [extracellular space] | several | - | - | -
R 3 Hydroxy acid transport diffusion C60  extracellular to periplasm | 3 hydroxyhexanoic acid [periplasm] ⇌ 3 hydroxyhexanoic acid [extracellular space] | several | - | - | -
Tetradecanoate transport via facilitated irreversible diffusion (extracellular to periplasm) | Tetradecanoate (n-C14:0) [extracellular space] → Tetradecanoate (n-C14:0) [periplasm] | several | - | - | -
Tetradecenoate transport via facilitated irreversible diffusion (extracellular to periplasm) | Tetradecenoate (n-C14:1) [extracellular space] → Tetradecenoate (n-C14:1) [periplasm] | several | - | - | -

Subsystem: Transport, Outer Membrane